Pyrimidine synthesis in Staphylococcus pasteuri SP1
Subsystem of AGORA2 Staphylococcus pasteuri SP1, a genome-scale metabolic model of Staphylococcus pasteuri SP1, version 2.01. It holds 24 reactions and 15 genes.

1. Carbamoyl-Phosphate Synthase (Glutamine-Hydrolysing), EC 6.3.5.5
   2 ATP + L-glutamine + H2O + Bicarbonate => 2 ADP + Carbamoyl phosphate + L-glutamate + 2 H+ + phosphate  (cytosol)
   Genes: g.208650.CDS.396
   Rhea 18636; KEGG R00575; MetaNetX MNXR96485

2. aspartate carbamoyltransferase, EC 2.1.3.2
   L-aspartate + Carbamoyl phosphate => N-Carbamoyl-L-aspartate + H+ + phosphate  (cytosol)
   Genes: g.208650.CDS.2285
   Rhea 20016; KEGG R01397; MetaNetX MNXR96080

3. Dihydroorotase, EC 3.5.2.3
   (S)-dihydroorotate + H2O <=> N-Carbamoyl-L-aspartate + H+  (cytosol)
   Genes: g.208650.CDS.2349 or g.208650.CDS.52
   Rhea 24299; KEGG R01993; MetaNetX MNXR97428

4. CTP Synthase (Glutamine), EC 6.3.4.2
   ATP + L-glutamine + H2O + UTP => ADP + CTP + L-glutamate + 2 H+ + phosphate  (cytosol)
   Genes: g.208650.CDS.396 or g.208650.CDS.2448
   Rhea 26429; KEGG R00573; MetaNetX MNXR96945

5. dihydoorotic acid dehydrogenase (quinone8), EC 1.3.5.2
   (S)-dihydroorotate + Ubiquinone-8 => Orotate + Ubiquinol-8  (cytosol)
   Genes: g.208650.CDS.1835
   MetaNetX MNXR68704

6. Orotidine-5-phosphate pyrophosphate phosphoribosyltransferase, EC 2.4.2.10
   Orotate + 5-Phospho-alpha-D-ribose 1-diphosphate => Orotidine 5-phosphate + Diphosphate  (cytosol)
   Genes: g.208650.CDS.2096 or g.208650.CDS.2115
   MetaNetX MNXR69599

7. Orotidine-5-Phosphate Decarboxylase, EC 4.1.1.23
   H+ + Orotidine 5-phosphate => CO2 + UMP  (cytosol)
   Genes: g.208650.CDS.2026
   Rhea 11599; KEGG R00965; MetaNetX MNXR102190

8. dihydroorotic acid (menaquinone-8), EC 1.3.5.2
   (S)-dihydroorotate + Menaquinone 8 => Menaquinol 8 + Orotate  (cytosol)
   Genes: g.208650.CDS.1835
   MetaNetX MNXR26702

9. thymidine kinase GTPThymidine, EC 2.7.1.21
   GTP + Thymidine => dTMP + GDP + H+  (cytosol)

10. Uridine Kinase (ATP:Uridine), EC 2.7.1.213, 2.7.1.48
   ATP + Uridine => ADP + H+ + UMP  (cytosol)
   Genes: g.208650.CDS.97
   KEGG R00964; MetaNetX MNXR105162

11. cytidine kinase (dCTP:Cytidine), EC 2.7.1.48
   Cytidine + dCTP => CMP + dCDP + H+  (cytosol)
   Genes: g.208650.CDS.97
   MetaNetX MNXR73903

12. cytidine kinase (dUTP:Cytidine), EC 2.7.1.48
   Cytidine + dUTP => CMP + dUDP + H+  (cytosol)
   Genes: g.208650.CDS.97
   MetaNetX MNXR73904

13. cytidine kinase (dATP:Cytidine), EC 2.7.1.48
   Cytidine + dATP => CMP + dADP + H+  (cytosol)
   Genes: g.208650.CDS.97
   MetaNetX MNXR59265

14. cytidine kinase (dGTP:Cytidine), EC 2.7.1.48
   Cytidine + dGTP => CMP + dGDP + H+  (cytosol)
   Genes: g.208650.CDS.97
   MetaNetX MNXR73843

15. cytidine kinase (dTTP:Cytidine), EC 2.7.1.48
   Cytidine + dTTP => CMP + dTDP + H+  (cytosol)
   Genes: g.208650.CDS.97
   MetaNetX MNXR73844

16. uridine kinase (GTP:Uridine), EC 2.7.1.48
   GTP + Uridine => GDP + H+ + UMP  (cytosol)
   Genes: g.208650.CDS.97
   KEGG R00968; MetaNetX MNXR105163

17. uridine kinase (ITP:Uridine), EC 2.7.1.48
   ITP(3-) + Uridine => H+ + IDP(3-) + UMP  (cytosol)
   Genes: g.208650.CDS.97
   KEGG R00970; MetaNetX MNXR105164

18. uridine kinase (UTP:Uridine), EC 2.7.1.48
   Uridine + UTP => H+ + UDP + UMP  (cytosol)
   Genes: g.208650.CDS.97
   MetaNetX MNXR73712

19. uridine kinase (dCTP:Uridine), EC 2.7.1.48
   dCTP + Uridine => dCDP + H+ + UMP  (cytosol)
   Genes: g.208650.CDS.97
   MetaNetX MNXR73895

20. uridine kinase (dUTP:Uridine), EC 2.7.1.48
   dUTP + Uridine => dUDP + H+ + UMP  (cytosol)
   Genes: g.208650.CDS.97
   MetaNetX MNXR73896

21. uridine kinase (dATP:Uridine), EC 2.7.1.48
   dATP + Uridine => dADP + H+ + UMP  (cytosol)
   Genes: g.208650.CDS.97
   MetaNetX MNXR59266

22. uridine kinase (dGTP:Uridine), EC 2.7.1.48
   dGTP + Uridine => dGDP + H+ + UMP  (cytosol)
   Genes: g.208650.CDS.97
   MetaNetX MNXR73814

23. uridine kinase (dTTP:Uridine), EC 2.7.1.48
   dTTP + Uridine => dTDP + H+ + UMP  (cytosol)
   Genes: g.208650.CDS.97
   MetaNetX MNXR73845

24. yUMP synthetase, EC 4.2.1.70
   alpha-D-Ribose 5-phosphate + uracil <=> H2O + Pseudouridine 5-phosphate  (cytosol)
   Genes: (g.208650.CDS.2279 and g.208650.CDS.11) or (unknown gene and g.208650.CDS.171 and unknown gene and g.208650.CDS.2166 and g.208650.CDS.442 and unknown gene)
   MetaNetX MNXR70083

Genes: g.208650.CDS.2285, g.208650.CDS.396, g.208650.CDS.2448, g.208650.CDS.1835, g.208650.CDS.2349, g.208650.CDS.52, g.208650.CDS.2026, g.208650.CDS.2096, g.208650.CDS.2115, g.208650.CDS.97, g.208650.CDS.2279, g.208650.CDS.11, g.208650.CDS.171, g.208650.CDS.2166, g.208650.CDS.442